One subsystem of AGORA2 Staphylococcus epidermidis NIHLM003, a genome-scale metabolic model of Staphylococcus epidermidis NIHLM003, version 2.01: 165 reactions and 136 genes (part 2 of 2).

- Glycerol [cytosol] <-> Glycerol [extracellular space]. Glycerol Transport via Channel, encoded by HMPREF9976_RS06620. MetaNetX MNXR100343.
- ATP [cytosol] + Glycyl-L-glutamine [extracellular space] + Water [cytosol] -> ADP [cytosol] + Glycyl-L-glutamine [cytosol] + proton [cytosol] + hydrogenphosphate [cytosol]. Glycyl-L-glutamine transport via ABC system, encoded by HMPREF9976_RS00755 or HMPREF9976_RS00745 or HMPREF9976_RS00750 or HMPREF9976_RS04425 or HMPREF9976_RS00760. MetaNetX MNXR66739.
- ATP [cytosol] + Glycyl-L-glutamate [extracellular space] + Water [cytosol] -> ADP [cytosol] + Glycyl-L-glutamate [cytosol] + proton [cytosol] + hydrogenphosphate [cytosol]. Glycyl-L-glutamate transport via ABC system, encoded by HMPREF9976_RS00755 or HMPREF9976_RS00745 or HMPREF9976_RS00750 or HMPREF9976_RS04425 or HMPREF9976_RS00760. MetaNetX MNXR66729.
- Glycylleucine [extracellular space] + proton [extracellular space] -> Glycylleucine [cytosol] + proton [cytosol]. Transport of Glycylleucine by the Apical Pept1 Amino Acid Transporters, encoded by HMPREF9976_RS00755 or HMPREF9976_RS00745 or HMPREF9976_RS00750 or HMPREF9976_RS04425 or HMPREF9976_RS00760. MetaNetX MNXR100350.
- ATP [cytosol] + Glycyl-L-methionine [extracellular space] + Water [cytosol] -> ADP [cytosol] + Glycyl-L-methionine [cytosol] + proton [cytosol] + hydrogenphosphate [cytosol]. Glycyl-L-methionine transport via ABC system, encoded by HMPREF9976_RS00755 or HMPREF9976_RS00745 or HMPREF9976_RS00750 or HMPREF9976_RS04425 or HMPREF9976_RS00760. MetaNetX MNXR66730.
- ATP [cytosol] + Glycylphenylalanine [extracellular space] + Water [cytosol] -> ADP [cytosol] + Glycylphenylalanine [cytosol] + proton [cytosol] + hydrogenphosphate [cytosol]. Glycyl-L-phenylalanine transport via ABC system, encoded by HMPREF9976_RS00755 or HMPREF9976_RS00745 or HMPREF9976_RS00750 or HMPREF9976_RS04425 or HMPREF9976_RS00760. MetaNetX MNXR29610.
- ATP [cytosol] + Glycylproline [extracellular space] + Water [cytosol] -> ADP [cytosol] + Glycylproline [cytosol] + proton [cytosol] + hydrogenphosphate [cytosol]. Glycyl-L-proline transport via ABC system, encoded by HMPREF9976_RS00755 or HMPREF9976_RS00745 or HMPREF9976_RS00750 or HMPREF9976_RS04425 or HMPREF9976_RS00760. MetaNetX MNXR27780.
- ATP [cytosol] + Glycyl-L-tyrosine [extracellular space] + Water [cytosol] -> ADP [cytosol] + Glycyl-L-tyrosine [cytosol] + proton [cytosol] + hydrogenphosphate [cytosol]. Glycyl-L-tyrosine transport via ABC system, encoded by HMPREF9976_RS00755 or HMPREF9976_RS00745 or HMPREF9976_RS00750 or HMPREF9976_RS04425 or HMPREF9976_RS00760. MetaNetX MNXR29611.
- Glycine [extracellular space] + proton [extracellular space] <-> Glycine [cytosol] + proton [cytosol]. Glycine Reversible Transport via Proton Symport, encoded by 979218.3.1782_7.peg or 979218.3.636_7.peg or 979218.3.948_7.peg. MetaNetX MNXR100368.
- Water [extracellular space] <-> Water [cytosol]. H2O Transport via Diffusion, no gene assigned. MetaNetX MNXR98641.
- ATP [cytosol] + Water [cytosol] + Protoheme [extracellular space] -> ADP [cytosol] + proton [cytosol] + Protoheme [cytosol] + hydrogenphosphate [cytosol]. Heme transport via ABC system (EC 3.6.3.41), encoded by HMPREF9976_RS04255 and HMPREF9976_RS04260 and HMPREF9976_RS04250. MetaNetX MNXR76153.
- ATP [cytosol] + Water [cytosol] + Hg2+ [cytosol] -> ADP [cytosol] + proton [cytosol] + Hg2+ [extracellular space] + hydrogenphosphate [cytosol]. Mercury (Hg+2) ABC transporter, encoded by HMPREF9976_RS01785 or HMPREF9976_RS00440. MetaNetX MNXR2956.
- L-histidine [cytosol] <-> L-histidine [extracellular space]. Transport of L-Histidine by Y+ Transporter, encoded by 979218.3.2348_16.peg.
- 4-Amino-5-hydroxymethyl-2-methylpyrimidine [extracellular space] + ATP [cytosol] + Water [cytosol] -> 4-Amino-5-hydroxymethyl-2-methylpyrimidine [cytosol] + ADP [cytosol] + proton [cytosol] + hydrogenphosphate [cytosol]. Hydroxymethylpyrimidine transport via ABC, encoded by 979218.3.1962_29.peg or 979218.3.1963_28.peg.
- proton [extracellular space] + L-isoleucine [extracellular space] <-> proton [cytosol] + L-isoleucine [cytosol]. L-isoleucine reversible transport via proton symport, encoded by HMPREF9976_RS11405 or HMPREF9976_RS09095 or HMPREF9976_RS04470. MetaNetX MNXR3095.
- L-isoleucine [extracellular space] + Sodium [extracellular space] -> L-isoleucine [cytosol] + Sodium [cytosol]. Transport of L-Isoleucine  via Sodium Symport, encoded by 979218.3.1622_27.peg or 979218.3.680_27.peg. MetaNetX MNXR100823.
- proton + Indolepyruvate <-> Carbon dioxide + indol-3-ylacetaldehyde in the cytosol. Indole-3-pyruvate decarboxylase (EC 4.1.1.43, 4.1.1.74), encoded by HMPREF9976_RS09720. MetaNetX MNXR3106.
- proton [extracellular space] + Inosine [extracellular space] <-> proton [cytosol] + Inosine [cytosol]. Inosine Transport in via Proton Symport, Reversible, encoded by HMPREF9976_RS10070. MetaNetX MNXR100850.
- Lactose [extracellular space] + Phosphoenolpyruvate [cytosol] -> Lactose 6-phosphate [cytosol] + Pyruvate [cytosol]. Lactose transport via PEP:Pyr PTS (EC 2.8.3.1), encoded by HMPREF9976_RS04185 or HMPREF9976_RS04180 or HMPREF9976_RS04185. MetaNetX MNXR3198.
- proton [extracellular space] + L-leucine [extracellular space] <-> proton [cytosol] + L-leucine [cytosol]. L-leucine reversible transport via proton symport, encoded by HMPREF9976_RS11405 or HMPREF9976_RS04470 or HMPREF9976_RS09095. MetaNetX MNXR3223.
- L-leucine [extracellular space] + Sodium [extracellular space] -> L-leucine [cytosol] + Sodium [cytosol]. Transport of L-Leucine via Sodium Symport, encoded by 979218.3.1622_27.peg or 979218.3.680_27.peg. MetaNetX MNXR101056.
- proton [extracellular space] + L-lysine [cytosol] -> proton [cytosol] + L-lysine [extracellular space]. L-lysine transport out via proton antiport (cytoplasm to extracellular), encoded by HMPREF9976_RS11445.
- proton [extracellular space] + L-lactate [extracellular space] <-> proton [cytosol] + L-lactate [cytosol]. L-Lactate Reversible Transport via Proton Symport, encoded by EQW00_RS02930 [WP_001831564.1] or HMPREF9976_RS03155. MetaNetX MNXR101277.
- L-malate [extracellular space] + Sodium [extracellular space] <-> L-malate [cytosol] + Sodium [cytosol]. na1[c]/malate symporter, encoded by HMPREF9976_RS04635. MetaNetX MNXR27594.
- proton [extracellular space] + L-malate [extracellular space] <-> proton [cytosol] + L-malate [cytosol]. L-malate reversible transport via proton symport, encoded by HMPREF9976_RS04635. MetaNetX MNXR3409.
- ATP [cytosol] + Water [cytosol] + Maltose [extracellular space] -> ADP [cytosol] + proton [cytosol] + Maltose [cytosol] + hydrogenphosphate [cytosol]. maltose transport via ABC system (EC 3.6.3.19), encoded by HMPREF9976_RS09015. MetaNetX MNXR3403.
- Maltose [extracellular space] + Phosphoenolpyruvate [cytosol] -> Maltose 6-phosphate [cytosol] + Pyruvate [cytosol]. maltose transport via PEP:Pyr PTS, encoded by HMPREF9976_RS02865 and unknown genes. MetaNetX MNXR3404.
- D-Mannose 6-phosphate [extracellular space] + 2 hydrogenphosphate [cytosol] -> D-Mannose 6-phosphate [cytosol] + 2 hydrogenphosphate [extracellular space]. Mannose-6-phosphate transport via phosphate antiport, encoded by HMPREF9976_RS00380. MetaNetX MNXR3419.
- ATP [cytosol] + Water [cytosol] + D-Mannose [extracellular space] -> ADP [cytosol] + proton [cytosol] + D-Mannose [cytosol] + hydrogenphosphate [cytosol]. mannose transport via ABC transporter, no gene assigned.
- D-Mannose [extracellular space] + Phosphoenolpyruvate [cytosol] -> D-Mannose 6-phosphate [cytosol] + Pyruvate [cytosol]. D-mannose transport via PEP:Pyr PTS, encoded by HMPREF9976_RS09800 and unknown gene and HMPREF9976_RS09800 and HMPREF9976_RS09800 and HMPREF9976_RS02865. MetaNetX MNXR3429.
- ATP [cytosol] + Water [cytosol] + L-methionyl-L-alanine [extracellular space] -> ADP [cytosol] + proton [cytosol] + L-methionyl-L-alanine [cytosol] + hydrogenphosphate [cytosol]. L-methionyl-L-alanine transport via ABC system, encoded by HMPREF9976_RS00755 or HMPREF9976_RS00745 or HMPREF9976_RS00750 or HMPREF9976_RS04425 or HMPREF9976_RS00760. MetaNetX MNXR79907.
- ATP [cytosol] + Water [cytosol] + D-Methionine [extracellular space] -> ADP [cytosol] + proton [cytosol] + D-Methionine [cytosol] + hydrogenphosphate [cytosol]. D-methionine transport via ABC system, encoded by (HMPREF9976_RS01940 or EQW00_RS09615 [WP_002438990.1] or gmpC [WP_002456836.1] or HMPREF9976_RS01340) and unknown gene and (HMPREF9976_RS01935 or HMPREF9976_RS01345). MetaNetX MNXR3489.
- ATP [cytosol] + Water [cytosol] + L-Methionine Sulfoxide [extracellular space] -> ADP [cytosol] + proton [cytosol] + L-Methionine Sulfoxide [cytosol] + hydrogenphosphate [cytosol]. L-methionine S-oxide transport via ABC system, encoded by (gmpC [WP_002456836.1] or HMPREF9976_RS01340 or HMPREF9976_RS01940 or EQW00_RS09615 [WP_002438990.1]) and unknown gene and (HMPREF9976_RS01345 or HMPREF9976_RS01935). MetaNetX MNXR3496.
- ATP [cytosol] + Water [cytosol] + L-methionine-R-sulfoxide [extracellular space] -> ADP [cytosol] + proton [cytosol] + L-methionine-R-sulfoxide [cytosol] + hydrogenphosphate [cytosol]. L-methionine R-oxide transport via ABC system, encoded by (HMPREF9976_RS01340 or gmpC [WP_002456836.1] or EQW00_RS09615 [WP_002438990.1] or HMPREF9976_RS01940) and (HMPREF9976_RS01345 or HMPREF9976_RS01935) and unknown gene. MetaNetX MNXR27805.
- proton [extracellular space] + L-methionine [extracellular space] <-> proton [cytosol] + L-methionine [cytosol]. L-methionine reversible transport via proton symport, encoded by 979218.3.1855.peg.
- Menaquinone 8 [cytosol] <-> Menaquinone 8 [extracellular space]. Menaquinone Secretion/ Uptake (Menaquinone 8), no gene assigned.
- D-Mannitol [extracellular space] + Phosphoenolpyruvate [cytosol] -> D-Mannitol 1-phosphate [cytosol] + Pyruvate [cytosol]. mannitol transport via PEP:Pyr PTS, encoded by HMPREF9976_RS02865 and unknown genes. MetaNetX MNXR38088.
- ATP [cytosol] + Water [cytosol] + Mn2+ [extracellular space] -> ADP [cytosol] + proton [cytosol] + Mn2+ [cytosol] + hydrogenphosphate [cytosol]. manganese transport via ABC system (EC 3.6.3.35), encoded by HMPREF9976_RS10975 and HMPREF9976_RS10970 and HMPREF9976_RS10965 and unknown gene. MetaNetX MNXR19986.
- proton [extracellular space] + Mn2+ [extracellular space] -> proton [cytosol] + Mn2+ [cytosol]. manganese transport in via proton symport, encoded by HMPREF9976_RS02970. MetaNetX MNXR69476.
- Menaquinone 7 [cytosol] -> Menaquinone 7 [extracellular space]. Menaquinone 7 secretion, no gene assigned.
- proton [cytosol] + Nicotinate [cytosol] <-> proton [extracellular space] + Nicotinate [extracellular space]. Nicotinic acid transport by proton symport reversible, no gene assigned.
- proton [extracellular space] + Sodium [cytosol] -> proton [cytosol] + Sodium [extracellular space]. sodium transport out via proton antiport, encoded by HMPREF9976_RS03395 or (HMPREF9976_RS11595 or HMPREF9976_RS10960) or ((HMPREF9976_RS10960 or HMPREF9976_RS11595) and (nhaC [WP_001832636.1] or HMPREF9976_RS00785)).
- Ammonium [extracellular space] <-> Ammonium [cytosol]. Transport of Ammonium ion (EC 3.2.1.18), no gene assigned. MetaNetX MNXR82602.
- Nitrite [cytosol] + Nitrate [extracellular space] -> Nitrite [extracellular space] + Nitrate [cytosol]. nitrate transport in via nitrite antiport, encoded by 979218.3.1914_9.peg.
- O2 [extracellular space] -> O2 [cytosol]. O2 transport in via diffusion, no gene assigned.
- oxalate(2-) [cytosol] -> oxalate(2-) [extracellular space]. Oxalate secretion by diffusion, no gene assigned.
- ATP [cytosol] + Water [cytosol] + Lead [cytosol] -> ADP [cytosol] + proton [cytosol] + Lead [extracellular space] + hydrogenphosphate [cytosol]. Lead (Pb+2) ABC transporter, encoded by HMPREF9976_RS01785 or HMPREF9976_RS00440. MetaNetX MNXR94339.
- Pimelate [extracellular space] <-> Pimelate [cytosol]. pimelate transport via diffusion, reversible, no gene assigned.
- ATP [cytosol] + Water [cytosol] + hydrogenphosphate [extracellular space] -> ADP [cytosol] + proton [cytosol] + 2 hydrogenphosphate [cytosol]. phosphate transport via ABC system (EC 3.6.3.27), encoded by HMPREF9976_RS09975 and HMPREF9976_RS09970 and HMPREF9976_RS09965 and HMPREF9976_RS09980. MetaNetX MNXR4293.
- proton [extracellular space] + hydrogenphosphate [extracellular space] <-> proton [cytosol] + hydrogenphosphate [cytosol]. Transport of Orthophosphate (EC 3.2.1.18), encoded by HMPREF9976_RS11360. MetaNetX MNXR4295.
- Sodium [extracellular space] + (R)-Pantothenate [extracellular space] -> Sodium [cytosol] + (R)-Pantothenate [cytosol]. Pantothenate sodium symporter, encoded by 979218.3.1491_1.peg. MetaNetX MNXR103054.
- proton [cytosol] + Diphosphate [cytosol] -> proton [extracellular space] + Diphosphate [extracellular space]. Diphosphate export via proton symport, encoded by HMPREF9976_RS11360. MetaNetX MNXR29077.
- Sodium [extracellular space] + L-proline [extracellular space] <-> Sodium [cytosol] + L-proline [cytosol]. proline transporter, encoded by HMPREF9976_RS05120. MetaNetX MNXR4455.
- ATP [cytosol] + Water [cytosol] + Putrescine [extracellular space] -> ADP [cytosol] + proton [cytosol] + hydrogenphosphate [cytosol] + Putrescine [cytosol]. Putrescine-ABC transport (EC 3.6.3.31), encoded by unknown genes and HMPREF9976_RS02940 and HMPREF9976_RS02955 and HMPREF9976_RS02950 and HMPREF9976_RS02945. MetaNetX MNXR29076.
- ATP [cytosol] + Water [cytosol] + Pyridoxal [extracellular space] -> ADP [cytosol] + proton [cytosol] + hydrogenphosphate [cytosol] + Pyridoxal [cytosol]. Pyridoxal transport via ECF transporter, no gene assigned.
- proton [extracellular space] + Riboflavin [extracellular space] <-> proton [cytosol] + Riboflavin [cytosol]. riboflavin transport in via proton symport reversible, encoded by HMPREF9976_RS08715. MetaNetX MNXR4624.
- Phosphoenolpyruvate [cytosol] + Salicin [extracellular space] -> Pyruvate [cytosol] + Salicin 6-phosphate [cytosol]. salicin transport via PEP:Pyr PTS, encoded by unknown genes and HMPREF9976_RS02865 and unknown gene. MetaNetX MNXR55898.
- Phosphoenolpyruvate [cytosol] + D-glucitol [extracellular space] -> Pyruvate [cytosol] + D-Sorbitol 6-phosphate [cytosol]. D sorbitol transport via PEPPyr PTS, encoded by HMPREF9976_RS05455 and HMPREF9976_RS05465 and HMPREF9976_RS05460 and unknown gene and HMPREF9976_RS02865. MetaNetX MNXR4785.
- proton [extracellular space] + L-serine [extracellular space] <-> proton [cytosol] + L-serine [cytosol]. L-serine reversible transport via proton symport, encoded by HMPREF9976_RS03685 or EQW00_RS02040 [WP_001830673.1] or HMPREF9976_RS07770 or HMPREF9976_RS09355. MetaNetX MNXR104352.
- ATP [cytosol] + Water [cytosol] + Siroheme [extracellular space] -> ADP [cytosol] + proton [cytosol] + hydrogenphosphate [cytosol] + Siroheme [cytosol]. Siroheme transport via ABC system, no gene assigned.
- proton [extracellular space] + sulfate [extracellular space] <-> proton [cytosol] + sulfate [cytosol]. sulfate transport in via proton symport, encoded by HMPREF9976_RS09690 or WP_002502904.1. MetaNetX MNXR4870.
- ATP [cytosol] + Water [cytosol] + Spermidine [extracellular space] -> ADP [cytosol] + proton [cytosol] + hydrogenphosphate [cytosol] + Spermidine [cytosol]. spermidine transport via ABC system (EC 3.6.3.31), encoded by HMPREF9976_RS02940 and unknown genes and HMPREF9976_RS02945 and HMPREF9976_RS02955 and HMPREF9976_RS02950. MetaNetX MNXR29075.
- proton [extracellular space] + Succinate [extracellular space] <-> proton [cytosol] + Succinate [cytosol]. succinate transport via proton symport, no gene assigned. MetaNetX MNXR4949.
- Phosphoenolpyruvate [cytosol] + Sucrose [extracellular space] -> Pyruvate [cytosol] + Sucrose 6-phosphate [cytosol]. sucrose transport via PEP:Pyr PTS (EC 2.7.1.69), encoded by unknown gene and HMPREF9976_RS03100 and HMPREF9976_RS02865 and HMPREF9976_RS03100. MetaNetX MNXR4963.
- proton [extracellular space] + Thymidine [extracellular space] <-> proton [cytosol] + Thymidine [cytosol]. Thymidine Transport in via Proton Symport Reversible, encoded by HMPREF9976_RS10070. MetaNetX MNXR5042.
- ATP [cytosol] + Water [cytosol] + Thiamin [extracellular space] -> ADP [cytosol] + proton [cytosol] + hydrogenphosphate [cytosol] + Thiamin [cytosol]. thiamine transport via ABC system, encoded by 979218.3.1589_23.peg. MetaNetX MNXR5051.
- proton [extracellular space] + L-threonine [extracellular space] <-> proton [cytosol] + L-threonine [cytosol]. L-threonine reversible transport via proton symport, no gene assigned. MetaNetX MNXR5067.
- Phosphoenolpyruvate [cytosol] + Trehalose [extracellular space] -> Pyruvate [cytosol] + alpha,alpha-Trehalose 6-phosphate [cytosol]. trehalose transport via PEP:Pyr PTS (EC 2.7.1.69), encoded by unknown gene and HMPREF9976_RS02865 and unknown genes. MetaNetX MNXR5126.
- proton [extracellular space] + uracil [extracellular space] -> proton [cytosol] + uracil [cytosol]. uracil transport in via proton symport, encoded by HMPREF9976_RS06135 or EQW00_RS08245 [WP_001830174.1].
- Urea [extracellular space] <-> Urea [cytosol]. Urea Transport via Facilitate Diffusion, encoded by HMPREF9976_RS03815. MetaNetX MNXR105156.
- proton [extracellular space] + Uridine [extracellular space] <-> proton [cytosol] + Uridine [cytosol]. Uridine Transport in via Proton Symport Reversible, encoded by HMPREF9976_RS10070. MetaNetX MNXR5310.
- proton [extracellular space] + L-valine [extracellular space] <-> proton [cytosol] + L-valine [cytosol]. L-valine reversible transport via proton symport, encoded by HMPREF9976_RS04470 or HMPREF9976_RS09095 or HMPREF9976_RS11405. MetaNetX MNXR5323.
- Sodium [extracellular space] + L-valine [extracellular space] -> Sodium [cytosol] + L-valine [cytosol]. L-Valine Transport in via Sodium Symport, encoded by 979218.3.1622_27.peg or 979218.3.680_27.peg. MetaNetX MNXR105189.
- proton [extracellular space] + Xanthine [extracellular space] -> proton [cytosol] + Xanthine [cytosol]. xanthine transport in via proton symport, encoded by 979218.3.1317.peg.
- L-glutamate [extracellular space] + Sodium [extracellular space] -> L-glutamate [cytosol] + Sodium [cytosol]. Major Facilitator (Mfs) Tcdb:2.A.18.6.3, encoded by HMPREF9976_RS03255.
- L-arginine [extracellular space] + Ornithine [cytosol] <-> L-arginine [cytosol] + Ornithine [extracellular space]. Y+Lat2 Utilized Transport, encoded by 979218.3.1612.peg or 979218.3.2157.peg or 979218.3.555.peg. MetaNetX MNXR30738.
- Chloride [extracellular space] <-> Chloride [cytosol]. Major Facilitator(MFS) TCDB:2.A.1.14.6, no gene assigned. MetaNetX MNXR1218.
- ATP [cytosol] + Cu2+ [extracellular space] + Water [cytosol] -> ADP [cytosol] + Cu2+ [cytosol] + proton [cytosol] + hydrogenphosphate [cytosol]. Copper transport via ABC system (EC 3.6.3.4), encoded by HMPREF9976_RS01785 or HMPREF9976_RS01450 or HMPREF9976_RS00440 or WP_002495171.1. MetaNetX MNXR19990.
- ATP [cytosol] + Cu2+ [cytosol] + Water [cytosol] -> ADP [cytosol] + Cu2+ [extracellular space] + proton [cytosol] + hydrogenphosphate [cytosol]. Copper export via ATPase (EC 3.6.3, 3.6.3.4), encoded by WP_002495171.1 or HMPREF9976_RS00440 or HMPREF9976_RS01450 or HMPREF9976_RS01785. MetaNetX MNXR19990.
- ATP [cytosol] + Water [cytosol] + magnesium [extracellular space] -> ADP [cytosol] + proton [cytosol] + magnesium [cytosol] + hydrogenphosphate [cytosol]. magnesium transport via ABC system (EC 3.6.3.2), no gene assigned. MetaNetX MNXR3513.
- magnesium [cytosol] <-> magnesium [extracellular space]. magnesium transport in/out via permease (no H+), encoded by WP_001829287.1 or (HMPREF9976_RS03105 or HMPREF9976_RS03245). MetaNetX MNXR3516.
- ATP [cytosol] + Water [cytosol] + D-ribose [cytosol] -> ADP [cytosol] + proton [cytosol] + hydrogenphosphate [cytosol] + D-ribose [extracellular space]. D-ribose transport out via ABC system, encoded by HMPREF9976_RS01600 and unknown genes. MetaNetX MNXR69860.
- ATP [cytosol] + Water [cytosol] + D-ribose [extracellular space] -> ADP [cytosol] + proton [cytosol] + hydrogenphosphate [cytosol] + D-ribose [cytosol]. D-ribose transport via ABC system (EC 3.6.3.17), encoded by unknown genes and HMPREF9976_RS01600) or HMPREF9976_RS01595. MetaNetX MNXR69860.

Subsystem: Transport, extracellular